Fructose and mannose metabolism in an organism or community that the file does not name
Subsystem of SRR9206512.asm1 (Gibbons-Lab/2021_microbiome_course_data), a genome-scale metabolic model of an organism or community that the file does not name. It holds 8 reactions and 10 genes.
The model file names no subsystems; reactions are grouped by the subsystem or pathway that their identifiers have in BiGG, VMH, KEGG or MetaCyc, so a group may be only a fragment of its pathway.

- ATP + D-Galactose → ADP + D-Galactose 6-phosphate + H+ in the cytosol. A6PAG, encoded by k141_17_27.
- ATP + Beta D-Galactose → ADP + D-Galactose 6-phosphate + H+ in the cytosol. A6PAG2, encoded by k141_17_27.
- CTP + D-Fructose 6-phosphate → CDP + D-Fructose 1,6-bisphosphate + H+ in the cytosol. CD6P, encoded by k141_218_12.
- D-Fructose 1-phosphate ⇌ Dihydroxyacetone phosphate + D-Glyceraldehyde in the cytosol. D Fructose 1 phosphate D glyceraldehyde 3 phosphate lyase (EC 4.1.2.13), encoded by k141_92_106. Rhea 30851, 30852; KEGG R02568; MetaNetX MNXR99460.
- D-Fructose 6-phosphate + ITP → D-Fructose 1,6-bisphosphate + H+ + IDP in the cytosol. ID6P, encoded by k141_218_12.
- GTP + H+ + D-Mannose 1-phosphate → GDP-D-mannose + Diphosphate in the cytosol. Mannose 1 phosphate guanylyltransferase (EC 2.7.7.13), encoded by k141_169_61 or k141_181_18 or k141_42_59. Rhea 15229, 15230; KEGG R00885; MetaNetX MNXR101375.
- NAD+ + D-Sorbitol → D-Fructose + H+ + NADH in the cytosol. D sorbitol dehydrogenase  D fructose producing (EC 1.1.1.14, 1.1.1.15), encoded by k141_112_102 or k141_113_13 or k141_64_20 or k141_91_47. Rhea 33031, 33032; KEGG R00875; MetaNetX MNXR104283.
- D-Fructose 6-phosphate + UTP → D-Fructose 1,6-bisphosphate + H+ + UDP in the cytosol. UTP:D-fructose-6-phosphate 1-phosphotransferase EC:2.7.1.11, encoded by k141_218_12. MetaNetX MNXR105312.